Transport, extracellular in an organism or community that the file does not name
Subsystem of P_copri (behzadk/ParaGEM), a genome-scale metabolic model of an organism or community that the file does not name. It holds 37 reactions and 17 genes.
The model file names no subsystems; reactions are grouped by the subsystem or pathway that their identifiers have in BiGG, VMH, KEGG or MetaCyc, so a group may be only a fragment of its pathway.

reaction | equation | compartment | EC | gene rule | PMID
Acetaldehyde reversible transport | Acetaldehyde [extracellular space] <=> Acetaldehyde [cytosol] | several | - | none (spontaneous) | -
Acetate reversible transport via proton symport | Acetate [extracellular space] + H+ [extracellular space] <=> Acetate [cytosol] + H+ [cytosol] | several | - | - | -
L alanine reversible transport via proton symport | L-Alanine [extracellular space] + H+ [extracellular space] <=> L-Alanine [cytosol] + H+ [cytosol] | several | - | EFB35055_1 or EFB35338_1 | -
Alanine-Sodium symporter | L-Alanine [extracellular space] + Sodium [extracellular space] => L-Alanine [cytosol] + Sodium [cytosol] | several | - | EFB35338_1 | -
Citrate transport via succinate antiport | Succinate [cytosol] + Citrate [extracellular space] => Citrate [cytosol] + Succinate [extracellular space] | several | - | - | -
CO2 transporter via diffusion | CO2 [extracellular space] <=> CO2 [cytosol] | several | - | none (spontaneous) | -
Deoxyadenosine transport in via proton symport | Deoxyadenosine [extracellular space] + H+ [extracellular space] => Deoxyadenosine [cytosol] + H+ [cytosol] | several | - | EFB36240_1 | -
M-diaminopimelic acid ABC transport | ATP [cytosol] + H2O [cytosol] + Meso-2,6-Diaminoheptanedioate [extracellular space] => Meso-2,6-Diaminoheptanedioate [cytosol] + ADP [cytosol] + H+ [cytosol] + Phosphate [cytosol] | several | - | - | -
Deoxycytidine transport in via proton symport | Deoxycytidine [extracellular space] + H+ [extracellular space] => Deoxycytidine [cytosol] + H+ [cytosol] | several | - | EFB36240_1 | -
Deoxyguanosine transport in via proton symport | Deoxyguanosine [extracellular space] + H+ [extracellular space] => Deoxyguanosine [cytosol] + H+ [cytosol] | several | - | EFB36240_1 | -
Deoxyinosine transport in via proton symport | Deoxyinosine [extracellular space] + H+ [extracellular space] => Deoxyinosine [cytosol] + H+ [cytosol] | several | - | EFB36240_1 | -
D lactate transport via proton symport | H+ [extracellular space] + D-Lactate [extracellular space] <=> H+ [cytosol] + D-Lactate [cytosol] | several | - | EFB33855_1 | -
Deoxyuridine transport in via proton symport | Deoxyuridine [extracellular space] + H+ [extracellular space] => Deoxyuridine [cytosol] + H+ [cytosol] | several | - | EFB36240_1 | -
Ethanolamine transport via diffusion  extracellular | Ethanolamine [extracellular space] <=> Ethanolamine [cytosol] | several | - | - | -
L-fucose transport via proton symport | L-Fucose [extracellular space] + H+ [extracellular space] <=> L-Fucose [cytosol] + H+ [cytosol] | several | - | EFB34405_1 | -
D-glucose transport in via proton symport | D-Glucose [extracellular space] + H+ [extracellular space] => D-Glucose [cytosol] + H+ [cytosol] | several | - | EFB34405_1 | -
Glycine reversible transport via proton symport | Glycine [extracellular space] + H+ [extracellular space] <=> Glycine [cytosol] + H+ [cytosol] | several | - | EFB35338_1 | -
Guanosine transport in via proton symport | Guanosine [extracellular space] + H+ [extracellular space] => Guanosine [cytosol] + H+ [cytosol] | several | - | EFB36240_1 | -
H2O transport via diffusion | H2O [extracellular space] <=> H2O [cytosol] | several | - | none (spontaneous) | -
H2St | Hydrogen sulfide [extracellular space] <=> Hydrogen sulfide [cytosol] | several | - | none (spontaneous) | -
Potassium reversible transport  via proton symport | H+ [extracellular space] + Potassium [extracellular space] => H+ [cytosol] + Potassium [cytosol] | several | - | EFB33851_1 or EFB36105_1 | -
Lactose transport via proton symport | H+ [extracellular space] + Lactose [extracellular space] <=> H+ [cytosol] + Lactose [cytosol] | several | - | - | -
Melibiose transport in via symport | H+ [extracellular space] + Melibiose [extracellular space] => H+ [cytosol] + Melibiose [cytosol] | several | - | - | -
Nicotinic acid transport | Nicotinate [extracellular space] => Nicotinate [cytosol] | several | - | - | -
Sodium proton antiporter  HNA is 11 | Sodium [cytosol] + H+ [extracellular space] => H+ [cytosol] + Sodium [extracellular space] | several | - | EFB35028_1 or EFB36105_1 or EFB36487_1 | -
Ammonia reversible transport | Ammonium [extracellular space] <=> Ammonium [cytosol] | several | - | EFB33695_1 or EFB34850_1 (can also be spontaneous) | -
NMN permease | NMN [extracellular space] => NMN [cytosol] | several | - | EFB35452_1 | -
NO transport (diffusion) | Nitric oxide [extracellular space] <=> Nitric oxide [cytosol] | several | - | - | -
Phosphate reversible transport via symport | H+ [extracellular space] + Phosphate [extracellular space] <=> H+ [cytosol] + Phosphate [cytosol] | several | - | EFB34356_1 | -
L proline reversible transport via proton symport | H+ [extracellular space] + L-Proline [extracellular space] <=> H+ [cytosol] + L-Proline [cytosol] | several | - | EFB36344_1 | -
Putrescine/ornithine antiporter | Ornithine [cytosol] + Putrescine [extracellular space] <=> Putrescine [cytosol] + Ornithine [extracellular space] | several | - | - | -
L-serine via sodium symport | Sodium [extracellular space] + L-Serine [extracellular space] => Sodium [cytosol] + L-Serine [cytosol] | several | - | EFB34838_1 | -
SO4t4 2 | 2 Sodium [extracellular space] + Sulfate [extracellular space] => 2 Sodium [cytosol] + Sulfate [cytosol] | several | - | EFB36041_1 | -
Spermidine transport out via proton antiport | Spermidine [cytosol] + H+ [extracellular space] => H+ [cytosol] + Spermidine [extracellular space] | several | - | EFB36809_1 | -
L-threonine  via sodium symport | Sodium [extracellular space] + L-Threonine [extracellular space] => Sodium [cytosol] + L-Threonine [cytosol] | several | - | EFB34838_1 | -
Uridine transport in via proton symport | H+ [extracellular space] + Uridine [extracellular space] => H+ [cytosol] + Uridine [cytosol] | several | - | EFB36240_1 | -
Xanthosine transport in via proton symport | H+ [extracellular space] + Xanthosine [extracellular space] <=> H+ [cytosol] + Xanthosine [cytosol] | several | - | EFB36240_1 | -

Genes: EFB35055_1, EFB35338_1, EFB36240_1, EFB33855_1, EFB34405_1, EFB33851_1, EFB36105_1, EFB35028_1, EFB36487_1, EFB33695_1, EFB34850_1, EFB35452_1, EFB34356_1, EFB36344_1, EFB34838_1, EFB36041_1, EFB36809_1